# Phosphotransferase system (PTS) - Rhodococcus sp. p52
KEGG pathway rhq02060
Organism: Rhodococcus sp. p52 (Prokaryotes > Bacteria > Actinomycetota > Rhodococcus)
Projected from a reference pathway through KEGG orthologs, so not all of it need apply to this organism.
Only part of this genome's gene assignments is listed here.
Class: Environmental Information Processing > Membrane transport

The phosphoenolpyruvate (PEP)-dependent phosphotransferase system (PTS) is a major mechanism used by bacteria for uptake of carbohydrates, particularly hexoses, hexitols, and disaccharides, where the source of energy is from PEP. The PTS consists of two general components, enzyme I (EI) and histidine phosphocarrier protein (HPr), and of membrane-bound sugar specific permeases (enzymes II). Each enzyme II (EII) complex consists of one or two hydrophobic integral membrane domains (domains C and D) and two hydrophilic domains (domains A and B). EII complexes may exist as distinct proteins or as a single multidomain protein. The PTS catalyzes the uptake of carbohydrates and their conversion into their respective phosphoesters during transport. There are four successive phosphoryl transfers in the PTS. Initial autophosphorylation of EI, using PEP as a substrate, is followed by transfer of the phosphoryl group from EI to HPr. EIIA catalyzes the self-phosphoryl transfer from HPr after which the phosphoryl group is transferred to histidine or cysteine residues of EIIB. The sugar is transported through the membrane-bound EIIC and is phosphorylated by the appropriate sugar-specific EIIB.

Interactions and regulation (reference wiring, genes placed by orthology)
* D-Glucose is linked to IM25_00495 [crr] (relation type not given).
* IM25_00495 [crr] is linked to D-Glucose 6-phosphate (relation type not given).
* IM25_01495 [fruK]/IM25_15650 [fruK] is linked to beta-D-Fructose 1,6-bisphosphate (relation type not given).
* Maltose/D-Glucose is linked to IM25_00495 [crr] (relation type not given).
* IM25_00495 [crr] is linked to Maltose 6'-phosphate/D-Glucose 6-phosphate (relation type not given).
* Arbutin/Salicin/Cellobiose is linked to IM25_00495 [crr] (relation type not given).
* IM25_00495 [crr] is linked to Arbutin 6-phosphate/Salicin 6-phosphate/6-Phospho-beta-D-glucosyl-(1,4)-D-glucose (relation type not given).
* alpha,alpha-Trehalose is linked to IM25_00495 [crr] (relation type not given).
* IM25_00495 [crr] is linked to alpha,alpha'-Trehalose 6-phosphate (relation type not given).
* N-Acetylmuramate is linked to IM25_00495 [crr] (relation type not given).
* IM25_00495 [crr] is linked to N-Acetylmuramic acid 6-phosphate (relation type not given).

Genes
* IM25_01495: phosphofructokinase [K00882; EC 2.7.1.56]
* IM25_15650: 1-phosphofructokinase [K00882; EC 2.7.1.56]
* IM25_15645: PTS lactose transporter subunit IIC [K02770; EC 2.7.1.202]
* IM25_00495: sugar PTS system EIIA component [K02777; EC 2.7.1.-]
* IM25_15660: phosphoenolpyruvate--protein phosphotransferase [K08483; EC 2.7.3.9]
